Exchange and demand reactions in an organism or community that the file does not name
Subsystem of iSB1139_excel_cobra (auz107/DS_Lab), a genome-scale metabolic model of an organism or community that the file does not name. It holds 110 reactions.

Boundary reactions, cytosol, both ways: BIOMASS; ATP.

Boundary reactions, extracellular, both ways: 2-dehydro-D-gluconate; HCO3-; choline; citrate; CO2; cytosine; D-alanine; D-cysteine; D-serine; dca; D-galactonate; alpha-ketoglutarate; gluconate; glyceraldehyde; D-lactate; D-malate; mannitol; D-methionine; ddca; fumarate; glycerol; sn-glycerol-3-phosphate; 4-aminobutyrate; glycine; glycolate; Hplus; H2; H2O; hdca; hxa; isocitrate; Kplus; L-alanine; p-hydroxybenzoate; L-arginine; L-aspartate; L-carnitine; L-cysteine; L-glutamate; L-glutamine; L-histidine; L-isoleucine; L-lactate; L-leucine; acetate; L-lysine; malate; L-methionine; L-phenylalanine; L-proline; L-serine; L-threonine; L-tyrosine; L-valine; malonate; allantoin; homoserine; Naplus; nicotinamide_mononucleotide; L-ornithine; succinate; taurine; ttdca; 3-phenylpropionate; D-glucarate; Hg0; ammonia; protoheme_IX; heme; xanthine; L-tryptophan; choline_sulfate; glycine_betaine; Mg2plus; Mo2plus; NO3-; oligopeptide; phosphate; phosphonate; putrescine; sulfate; thiosulfate; trehalose; EnergyHplus; coenzyme_B12; Co2plus; beta-D-glucose; mannose; D-xylose; Fe2plus; Fe3plus; maltose; Mn2plus; nitrite; O2; spermidine; methanesulfonate; ethanesulfonate; 2-hydroxyethanesulfonate; pentanesulfonate; uracil; Zn2plus; L-arabinose; alginate; Ca2plus; chloride; D-fructose; D-ribose.